AGORA2 Streptococcus agalactiae GB00097: Cell wall biosynthesis
Organism: Streptococcus agalactiae GB00097
60 reactions and 34 genes.

1. R07384 (CDPEAS)
   CMP + 2 proton + Plasmenylethanolamine <=> 1-Alkenyl-2-acylglycerol + CDP-ethanolamine(1-)  (cytosol)
   Genes: WP_000480024.1 or SAG0310_RS110825

2. CDP-glycerol polyglycerophosphate glycerophosphotransferase (CDPGLYCGPT)
   N-Acetyl-beta-D-mannosaminyl-1,4-N-acetyl-D- glucosaminyldiphosphoundecaprenol + 45 CDPglycerol <=> 45 CMP + 45 proton + Prenol-45n teichoic acid  (cytosol)

3. D-alanine-polyphosphoribitol ligase (ALAPGPL)
   45 D-alanine + 45 ATP + Prenol-45n teichoic acid => 45 AMP + 45 Water + 45 Diphosphate + Prenol-45n teichoic acid-alanine substituted  (cytosol)
   Genes: SAG0310_RS114070 and (SAG0310_RS114075 or dltC) and SAG0310_RS114085 and SAG0310_RS114080

4. Teichoic acid D-alanine substituted export (TECAAE)
   Peptidoglycan polymer (n-1 subunits) + Prenol-45n teichoic acid-alanine substituted <=> glycerol teichoic acid (n=45), linked, D-ala substituted + Undecaprenyl phosphate  (cytosol)

5. UDP-N-acetylglucosamine:undecaprenylphosphate N-acetylglucosamine -1-phosphate transferase (ACGAMT), EC 2.7.8.33
   UDP-N-acetyl-alpha-D-glucosamine(2-) + Undecaprenyl phosphate => UMP + Undecaprenyl diphospho N-acetyl-glucosamine  (cytosol)
   Genes: SAG0310_RS120085

6. Minor teichoic acid synthesis (n=30) (TECA4S)
   Water + 30 UDP-N-acetyl-D-galactosamine(2-) + 30 UDPglucose <=> minor teichoic acid (acetylgalactosamine glucose phosphate, n=30) + 30 UDP + 30 UMP  (cytosol)

7. phospho-N-acetylmuramoyl-pentapeptide-transferase (gamma-glutamate) (PAPPT2), EC 2.7.8.13
   UDP-N-acetylmuramoyl-L-alanyl-gamma-D-glutamyl-L-lysyl-D-alanyl-D-alanine + Undecaprenyl phosphate => Undecaprenyl-diphospho-N-acetylmuramoyl-L-alanyl-gamma-D-glutamyl-L-lysyl-D-alanyl-D-alanine + UMP  (cytosol)
   Genes: SAG0310_RS110825 or WP_000480024.1

8. UDP-N-acetylglucosamine-N-acetylmuramyl-(pentapeptide)pyrophosphoryl-undecaprenol N-acetylglucosamine transferase (UAGPT2), EC 2.4.1.227
   Undecaprenyl-diphospho-N-acetylmuramoyl-L-alanyl-gamma-D-glutamyl-L-lysyl-D-alanyl-D-alanine + UDP-N-acetyl-alpha-D-glucosamine(2-) => proton + Undecaprenyl-diphospho-N-acetylmuramoyl-(N-acetylglucosamine)-L-alanyl-gamma-D-glutamyl-L-lysyl-D-alanyl-D-alanine + UDP  (cytosol)
   Genes: SAG0310_RS114650 or QOR44_RS02635

9. glutamine synthetase (uaaGgla) (GLNSP2), EC 6.3.1.2
   ATP + Ammonium + Undecaprenyl-diphospho-N-acetylmuramoyl-(N-acetylglucosamine)-L-alanyl-gamma-D-glutamyl-L-lysyl-D-alanyl-D-alanine => ADP + proton + hydrogenphosphate + Undecaprenyl-diphospho-N-acetylmuramoyl-(N-acetylglucosamine)-L-alanyl-D-isoglutaminyl-L-lysyl-D-alanyl-D-alanine  (cytosol)
   Genes: SAG0310_RS113955

10. phospho-N-acetylmuramoyl-pentapeptide-transferase (meso-2,6-diaminopimelate) (PAPPT3), EC 2.7.8.13
   Undecaprenyl phosphate + UDP-N-acetylmuramoyl-L-alanyl-D-glutamyl-meso-2,6-diaminopimeloyl-D-alanyl-D-alanine => Undecaprenyl-diphospho-N-acetylmuramoyl-L-alanyl-D-glutamyl-meso-2,6-diaminopimeloyl-D-alanyl-D-alanine + UMP  (cytosol)
   Genes: WP_000480024.1 or SAG0310_RS110825

11. UDP-N-acetylglucosamine-N-acetylmuramyl-(pentapeptide)pyrophosphoryl-undecaprenol N-acetylglucosamine transferase (UAGPT3), EC 2.4.1.227
   UDP-N-acetyl-alpha-D-glucosamine(2-) + Undecaprenyl-diphospho-N-acetylmuramoyl-L-alanyl-D-glutamyl-meso-2,6-diaminopimeloyl-D-alanyl-D-alanine => proton + Undecaprenyl-diphospho-N-acetylmuramoyl-(N-acetylglucosamine)-L-ala-D-glu-meso-2,6-diaminopimeloyl-D-ala-D-ala + UDP  (cytosol)
   Genes: QOR44_RS02635 or SAG0310_RS114650

12. glutamine synthetase (uaagmda) (GLNSP3), EC 6.3.1.2
   ATP + Ammonium + Undecaprenyl-diphospho-N-acetylmuramoyl-(N-acetylglucosamine)-L-ala-D-glu-meso-2,6-diaminopimeloyl-D-ala-D-ala => ADP + proton + hydrogenphosphate + Undecaprenyl-diphospho-N-acetylmuramoyl-(N-acetylglucosamine)-L-alanyl-D-glutaminyl-meso-2,6-diaminopimeloyl-D-alanyl-D-alanine  (cytosol)
   Genes: SAG0310_RS113955

13. Peptidoglycan subunit synthesis (PEPGLY)
   Peptidoglycan polymer (n-1 subunits) + proton + Undecaprenyl-diphospho-N-acetylmuramoyl-(N-acetylglucosamine)-L-ala-D-glu-meso-2,6-diaminopimeloyl-D-ala-D-ala => Peptidoglycan polymer (n subunits) + Carbon dioxide + Undecaprenyl diphosphate  (cytosol)
   Genes: SAG0310_RS114895 or SAG0310_RS111650 or SAG0310_RS110775

14. undecaprenyl-diphosphatase (UDCPDP), EC 3.6.1.27
   Water + Undecaprenyl diphosphate => proton + hydrogenphosphate + Undecaprenyl phosphate  (cytosol)
   Genes: WP_000905327.1 or SAG0310_RS120075

15. Teichoic acid glucose substituted export (TECAGE)
   Peptidoglycan polymer (n-1 subunits) + Prenol-45n teichoic acid-glucose substituted <=> glycerol teichoic acid (n=45), linked, glucose substituted + Undecaprenyl phosphate  (cytosol)

16. Teichoic acid unsubstituted export (TECAUE)
   Peptidoglycan polymer (n-1 subunits) + Prenol-45n teichoic acid <=> glycerol teichoic acid (n=45), linked, unsubstituted + Undecaprenyl phosphate  (cytosol)

17. Polyglycerol-phosphate alpha-glucosyltransferase (PGPGT)
   Prenol-45n teichoic acid + 45 UDPglucose <=> 45 proton + Prenol-45n teichoic acid-glucose substituted + 45 UDP  (cytosol)

18. Ethanolamine ammonia-lyase (ETHAAL), EC 4.3.1.7
   Ethanolamine => Acetaldehyde + Ammonium  (cytosol)
   Genes: SAG0310_RS112885 or WP_000625675.1

19. glucosamine-1-phosphate N-acetyltransferase (G1PACT), EC 2.3.1.157
   Acetyl-CoA + D-Glucosamine 1-phosphate => N-Acetyl-D-glucosamine 1-phosphate + Coenzyme A + proton  (cytosol)
   Genes: 1154901.3.1585_5_4.peg

20. glutamine synthetase (uaaAgld) (GLNSP1), EC 6.3.1.2
   ATP + Ammonium + Undecaprenyl-diphospho-N-acetylmuramoyl-(N-acetylglucosamine)-L-alanyl-D-glutamyl-L-lysyl-D-alanyl-D-alanine => ADP + proton + hydrogenphosphate + Undecaprenyl-diphospho-N-acetylmuramoyl-(N-acetylglucosamine)-L-alanyl-D-glutaminyl-L-lysyl-D-alanyl-D-alanine  (cytosol)
   Genes: SAG0310_RS113955

21. Hexadecanoyl(palmitoyl)-glycerol-3-phosphate O-acyltransferase (HDG3PACT)
   Glycerol 3-phosphate + fa6coa,Iso-C16:0 CoA Isohexadecanoyl-CoA <=> 1-hexadecanoyl-sn-glycerol 3-phosphate + Coenzyme A  (cytosol)
   Genes: WP_001021321.1 or (SAG0310_RS118585 and SAG0310_RS113015)

22. isoheptadecanoyl-UDP-glucosyltransferase (monoglucosyl) (IHDUDPMG)
   1,2-Diisoheptadecanoyl-sn-glycerol + UDPglucose <=> proton + Monoglucosyl-1,2 diisoheptadecanoylglycerol + UDP  (cytosol)

23. isoheptadecanoyl-UDP-glucosyltransferase (diglucosyl) (IHDUDPG)
   Monoglucosyl-1,2 diisoheptadecanoylglycerol + UDPglucose <=> Diglucosyl-1,2 diisoheptadecanoylglycerol + proton + UDP  (cytosol)

24. isoheptadecanoyl-lipoteichoic acid synthesis (n=24), linked, unsubstituted (TECA1SI17), EC 2.7.8.12
   24 CDPglycerol + Diglucosyl-1,2 diisoheptadecanoylglycerol <=> 24 CMP + 24 proton + Isoheptadecanoyllipoteichoic acid (n=24), linked, unsubstituted  (cytosol)

25. Isoheptadecanoyl-lipoteichoic acid synthesis n=24 linked glucose substituted (TECA2SI17)
   Isoheptadecanoyllipoteichoic acid (n=24), linked, unsubstituted + 24 UDPglucose <=> 24 proton + Isoheptadecanoyllipoteichoic acid (n=24), linked, glucose substituted + 24 UDP  (cytosol)

26. Isoheptadecanoyl-lipoteichoic acid synthesis n=24 unlinked D-alanine substituted (TECA3SI17)
   24 D-alanine + 24 ATP + Isoheptadecanoyllipoteichoic acid (n=24), linked, unsubstituted => 24 AMP + 24 Water + Isoheptadecanoyllipoteichoic acid (n=24), linked, D-alanine substituted + 24 Diphosphate  (cytosol)
   Genes: SAG0310_RS114070

27. isoheptadecanoyl-lipoteichoic acid synthesis (n=24), linked, N-acetylglucosamine substituted (TECA5SI17), EC 2.7.8.-
   Isoheptadecanoyllipoteichoic acid (n=24), linked, unsubstituted + 24 UDP-N-acetyl-alpha-D-glucosamine(2-) <=> 24 proton + Isoheptadecanoyllipoteichoic acid (n=24), linked, N-acetyl-D-glucosamine + 24 UDP  (cytosol)
   Genes: SAG0310_RS120085

28. phosphoglucosamine mutase (PGAMT), EC 5.4.2.10
   D-Glucosamine 1-phosphate <=> D-Glucosamine 6-phosphate  (cytosol)
   Genes: 1154901.3.567_3.peg

29. Stearoyl-glycerol-3-phosphate O-acyltransferase (SGAT)
   Glycerol 3-phosphate + Stearoyl-CoA (n-C18:0CoA) => 1-octadecanoyl-sn-glycerol 3-phosphate + Coenzyme A  (cytosol)
   Genes: WP_001021321.1 or (SAG0310_RS113015 and SAG0310_RS118585)

30. Stearoyl-UDP-glucosyltransferase monoglucosyl (SUDPMGT)
   1,2-Diacyl-sn-glycerol (dioctadecanoyl, n-C18:0) + UDPglucose => proton + Monoglucosyl-1,2 distearoylglycerol + UDP  (cytosol)

31. Stearoyl-UDP-glucosyltransferase diglucosyl (SUDPDGT)
   Monoglucosyl-1,2 distearoylglycerol + UDPglucose => Diglucosyl-1,2 distearoylglycerol + proton + UDP  (cytosol)

32. stearoyl-lipoteichoic acid synthesis (n=24), linked, unsubstituted (TECA1S180), EC 2.7.8.12
   24 CDPglycerol + Diglucosyl-1,2 distearoylglycerol <=> 24 CMP + 24 proton + Stearoyllipoteichoic acid (n=24), linked, unsubstituted  (cytosol)

33. Stearoyl-lipoteichoic acsd synthesis n=24 linked glucose substituted (TECA2S180)
   Stearoyllipoteichoic acid (n=24), linked, unsubstituted + 24 UDPglucose <=> 24 proton + Stearoyllipoteichoic acid (n=24), linked, glucose substituted + 24 UDP  (cytosol)

34. Stearoyl-lipoteichoic acid synthesis n=24 unlinked D-alanine substituted (TECA3S180)
   24 D-alanine + 24 ATP + Stearoyllipoteichoic acid (n=24), linked, unsubstituted => 24 AMP + 24 Water + 24 Diphosphate + Stearoyllipoteichoic acid (n=24), linked, D-alanine substituted  (cytosol)
   Genes: SAG0310_RS114070

35. stearoyl-lipoteichoic acid synthesis (n=24), linked, N-acetylglucosamine substituted (TECA5S180), EC 2.7.8.-
   Stearoyllipoteichoic acid (n=24), linked, unsubstituted + 24 UDP-N-acetyl-alpha-D-glucosamine(2-) <=> 24 proton + Stearoyllipoteichoic acid (n=24), linked, N-acetyl-D-glucosamine + 24 UDP  (cytosol)
   Genes: SAG0310_RS120085

36. Tetradecanoyl-CoA(myristoyl)-glycerol-3-phosphate O-acyltransferase (TDG3PACT)
   Glycerol 3-phosphate + Tetradecanoyl-CoA (n-C14:0CoA) <=> 1-tetradecanoyl-sn-glycerol 3-phosphate + Coenzyme A  (cytosol)
   Genes: WP_001021321.1 or (SAG0310_RS113015 and SAG0310_RS118585)

37. DTDP-4-Dehydrorhamnose 3, 5-Epimerase (TDPDRE), EC 5.1.3.13
   dTDP-4-dehydro-6-deoxy-alpha-D-glucose(2-) => dTDP-4-dehydro-6-deoxy-L-mannose(2-)  (cytosol)
   Genes: SAG0310_RS114995 or WP_000139163.1

38. anteisoheptadecanoyl-lipoteichoic acid synthesis (n=24), linked, unsubstituted (TECA1SAI17), EC 2.7.8.12
   24 CDPglycerol + Diglucosyl-1,2 dianteisoheptadecanoylglycerol <=> Anteisoheptadecanoyllipoteichoic acid (n=24), linked, unsubstituted + 24 CMP + 24 proton  (cytosol)

39. Anteisoheptadecanoyl-lipoteichoic acid synthesis n=24 linked glucose substituted (TECA2SAI17)
   Anteisoheptadecanoyllipoteichoic acid (n=24), linked, unsubstituted + 24 UDPglucose <=> Anteisoheptadecanoyllipoteichoic acid (n=24), linked, glucose substituted + 24 proton + 24 UDP  (cytosol)

40. Anteisoheptadecanoyl-lipoteichoic acid synthesis n=24 unlinked D-alanine substituted (TECA3SAI17)
   Anteisoheptadecanoyllipoteichoic acid (n=24), linked, unsubstituted + 24 D-alanine + 24 ATP => Anteisoheptadecanoyllipoteichoic acid (n=24), linked, D-alanine substituted + 24 AMP + 24 Water + 24 Diphosphate  (cytosol)
   Genes: SAG0310_RS114070

41. anteisoheptadecanoyl-lipoteichoic acid synthesis (n=24), linked, N-acetylglucosamine substituted (TECA5SAI17), EC 2.7.8.-
   Anteisoheptadecanoyllipoteichoic acid (n=24), linked, unsubstituted + 24 UDP-N-acetyl-alpha-D-glucosamine(2-) <=> Anteisoheptadecanoyllipoteichoic acid (n=24), linked, N-acetyl-D-glucosamine + 24 proton + 24 UDP  (cytosol)
   Genes: SAG0310_RS120085

42. Myristoyl-lipoteichoic acid synthesis n=24 unlinked D-alanine substituted (TECA3S140)
   24 D-alanine + 24 ATP + Myristoyllipoteichoic acid (n=24), linked, unsubstituted => 24 AMP + 24 Water + Myristoyllipoteichoic acid (n=24), linked, D-alanine substituted + 24 Diphosphate  (cytosol)
   Genes: SAG0310_RS114070

43. Palmitoyl-lipoteichoic acid synthesis n=24 unlinked D-alanine substituted (TECA3S160)
   24 D-alanine + 24 ATP + Palmitoyllipoteichoic acid (n=24), linked, unsubstituted => 24 AMP + 24 Water + Palmitoyllipoteichoic acid (n=24), linked, D-alanine substituted + 24 Diphosphate  (cytosol)
   Genes: SAG0310_RS114070

44. Anteisopentadecanoyl-lipoteichoic acid synthesis n=24 unlinked D-alanine substituted (TECA3SAI15)
   Anteisopentadecanoyllipoteichoic acid (n=24), linked, unsubstituted + 24 D-alanine + 24 ATP => Anteisopentadecanoyllipoteichoic acid (n=24), linked, D-alanine substituted + 24 AMP + 24 Water + 24 Diphosphate  (cytosol)
   Genes: SAG0310_RS114070

45. Isotetradecanoyl-lipoteichoic acid synthesis n=24 unlinked D-alanine substituted (TECA3SI14)
   24 D-alanine + 24 ATP + Isotetradecanoyllipoteichoic acid (n=24), linked, unsubstituted => 24 AMP + 24 Water + Isotetradecanoyllipoteichoic acid (n=24), linked, D-alanine substituted + 24 Diphosphate  (cytosol)
   Genes: SAG0310_RS114070

46. Isopentadecanoyl-lipoteichoic acid synthesis n=24 unlinked D-alanine substituted (TECA3SI15)
   24 D-alanine + 24 ATP + Isopentadecanoyllipoteichoic acid (n=24), linked, unsubstituted => 24 AMP + 24 Water + Isopentadecanoyllipoteichoic acid (n=24), linked, D-alanine substituted + 24 Diphosphate  (cytosol)
   Genes: SAG0310_RS114070

47. Isohexadecanoyl-lipoteichoic acid synthesis n=24 unlinked D-alanine substituted (TECA3SI16)
   24 D-alanine + 24 ATP + Isohexadecanoyllipoteichoic acid (n=24), linked, unsubstituted => 24 AMP + 24 Water + Isohexadecanoyllipoteichoic acid (n=24), linked, D-alanine substituted + 24 Diphosphate  (cytosol)
   Genes: SAG0310_RS114070

48. myristoyl-lipoteichoic acid synthesis (n=24), linked, N-acetylglucosamine substituted (TECA5S140), EC 2.7.8.-
   Myristoyllipoteichoic acid (n=24), linked, unsubstituted + 24 UDP-N-acetyl-alpha-D-glucosamine(2-) <=> 24 proton + Myristoyllipoteichoic acid (n=24), linked, N-acetyl-D-glucosamine + 24 UDP  (cytosol)
   Genes: SAG0310_RS120085

49. palmitoyl-lipoteichoic acid synthesis (n=24), linked, N-acetylglucosamine substituted (TECA5S160), EC 2.7.8.-
   Palmitoyllipoteichoic acid (n=24), linked, unsubstituted + 24 UDP-N-acetyl-alpha-D-glucosamine(2-) <=> 24 proton + Palmitoyllipoteichoic acid (n=24), linked, N-acetyl-D-glucosamine + 24 UDP  (cytosol)
   Genes: SAG0310_RS120085

50. anteisopentadecanoyl-lipoteichoic acid synthesis (n=24), linked, N-acetylglucosamine substituted (TECA5SAI15), EC 2.7.8.-
   Anteisopentadecanoyllipoteichoic acid (n=24), linked, unsubstituted + 24 UDP-N-acetyl-alpha-D-glucosamine(2-) <=> Anteisopentadecanoyllipoteichoic acid (n=24), linked, N-acetyl-D-glucosamine + 24 proton + 24 UDP  (cytosol)
   Genes: SAG0310_RS120085

51. isotetradecanoyl-lipoteichoic acid synthesis (n=24), linked, N-acetylglucosamine substituted (TECA5SI14), EC 2.7.8.-
   Isotetradecanoyllipoteichoic acid (n=24), linked, unsubstituted + 24 UDP-N-acetyl-alpha-D-glucosamine(2-) <=> 24 proton + Isotetradecanoyllipoteichoic acid (n=24), linked, N-acetyl-D-glucosamine + 24 UDP  (cytosol)
   Genes: SAG0310_RS120085

52. isopentadecanoyl-lipoteichoic acid synthesis (n=24), linked, N-acetylglucosamine substituted (TECA5SI15), EC 2.7.8.-
   Isopentadecanoyllipoteichoic acid (n=24), linked, unsubstituted + 24 UDP-N-acetyl-alpha-D-glucosamine(2-) <=> 24 proton + Isopentadecanoyllipoteichoic acid (n=24), linked, N-acetyl-D-glucosamine + 24 UDP  (cytosol)
   Genes: SAG0310_RS120085

53. isohexadecanoyl-lipoteichoic acid synthesis (n=24), linked, N-acetylglucosamine substituted (TECA5SI16), EC 2.7.8.-
   Isohexadecanoyllipoteichoic acid (n=24), linked, unsubstituted + 24 UDP-N-acetyl-alpha-D-glucosamine(2-) <=> 24 proton + Isohexadecanoyllipoteichoic acid (n=24), linked, N-acetyl-D-glucosamine + 24 UDP  (cytosol)
   Genes: SAG0310_RS120085

54. UDP-N-acetylenolpyruvoylglucosamine reductase (UAPGR), EC 1.1.1.158
   proton + Nicotinamide adenine dinucleotide phosphate - reduced + UDP-N-acetyl-3-O-(1-carboxyvinyl)-D-glucosamine => Nicotinamide adenine dinucleotide phosphate + UDP-N-acetylmuramate  (cytosol)
   Genes: murB or SAG0310_RS118375

55. UDP-N-acetylmuramoyl-L-alanine synthetase (UAMAS), EC 6.3.2.8
   L-alanine + ATP + UDP-N-acetylmuramate => ADP + proton + hydrogenphosphate + UDP-N-acetylmuramoyl-L-alanine  (cytosol)
   Genes: SAG0310_RS113270

56. UDP-N-acetylmuramoyl-L-alanyl-D-glutamate synthetase (UAMAGS), EC 6.3.2.9
   ATP + D-Glutamate + UDP-N-acetylmuramoyl-L-alanine => ADP + proton + hydrogenphosphate + UDP-N-acetylmuramoyl-L-alanyl-D-glutamate  (cytosol)
   Genes: WP_000849678.1 or SAG0310_RS114655

57. UDP-N-acetylmuramoyl-L-alanyl-D-glutamate:L-lysine ligase (AMAGLL)
   ATP + L-lysine + UDP-N-acetylmuramoyl-L-alanyl-D-glutamate <=> ADP + proton + hydrogenphosphate + UDP-N-acetylmuramoyl-L-alanyl-alpha-D-glutamyl-L-lysine  (cytosol)
   Genes: SAG0310_RS112455 or WP_000412418.1

58. UDP-N-acetylmuramoyl-L-alanyl-D-glutamyl-meso-2,6-diaminopimelate synthetase (UAAGDS), EC 6.3.2.13
   meso-2,6-Diaminoheptanedioate + ATP + UDP-N-acetylmuramoyl-L-alanyl-D-glutamate => ADP + proton + hydrogenphosphate + UDP-N-acetylmuramoyl-L-alanyl-D-gamma-glutamyl-meso-2,6-diaminopimelate  (cytosol)
   Genes: WP_000628277.1

59. UDP-N-acetylmuramoyl-L-alanyl-D-glutamyl-meso-2,6-diaminopimeloyl-D-alanyl-D-alanine synthetase (UGMDDS), EC 6.3.2.15
   D-Alanyl-D-alanine + ATP + UDP-N-acetylmuramoyl-L-alanyl-D-gamma-glutamyl-meso-2,6-diaminopimelate => ADP + proton + hydrogenphosphate + UDP-N-acetylmuramoyl-L-alanyl-D-glutamyl-meso-2,6-diaminopimeloyl-D-alanyl-D-alanine  (cytosol)

60. Undecaprenyl diphosphate synthase (UDCPDPS), EC 2.5.1.31
   Farnesyl diphosphate + 8 Isopentenyl diphosphate => 8 Diphosphate + Undecaprenyl diphosphate  (cytosol)
   Genes: SAG0310_RS119450